reductive TCA cycle I in Edwardsiella tarda
Subsystem of Generated by homology with MetaCyc database (JunGeng/Microbiota-D3), a genome-scale metabolic model of Edwardsiella tarda. It holds 6 reactions and 9 genes.

- (S)-malate <=> fumarate + H2O in the system. fumarase;fumarate hydratase;fumarase C;fumarase A;fumarase B (EC 4.2.1.2), encoded by fumA [WP_005287361.1] or WP_005294022.1.
- fumarate + MQH2 <=> Menaquinones + succinate in the system. fumarate reductase (EC 1.3.5.4), encoded by frdD [WP_005281123.1] or K8O98_RS03595 [WP_005281129.1] or frdA [WP_005281132.1] or frdC [WP_005296021.1].
- ATP + coenzyme A + succinate <=> ADP + phosphate + succinyl-CoA in the system. succinyl-CoA synthetase (ADP-forming);succinate-CoA ligase;Succinyl-CoA ligase;succinyl-CoA ligase (EC 6.2.1.5), encoded by sucD [WP_005288913.1].
- citrate <=> cis-aconitate + H2O in the system. citrate hydro-lyase;citrate dehydratase;citrate hydro-lyase (cis-aconitate-forming);aconitase;aconitate hydratase;Cytoplasmic aconitate hydratase, encoded by WP_071990262.1.
- cis-aconitate + H2O <=> D-threo-isocitrate in the system. D-threo-isocitrate hydro-lyase (cis-aconitate-forming);aconitate hydratase;aconitase, encoded by WP_071990262.1.
- (S)-malate + NAD+ <=> NADH + oxaloacetate + H+ in the system. malate dehydrogenase;malate dehydrogenase (NAD-linked);malate dehydrogenase (NAD) (EC 1.1.1.37), encoded by mdh [WP_005281293.1].

Genes: fumA, WP_005294022.1, WP_071990262.1, frdD, K8O98_RS03595, frdA, frdC, sucD, mdh